SO4tex (BioSystemsUM/BioISO): genome-scale metabolic model of Escherichia coli str. K-12 substr. MG1655
File SO4tex.xml in the GitHub repository BioSystemsUM/BioISO.

The model has 2582 reactions, 1805 metabolites and 1366 genes. Metabolites by compartment: cytoplasm 1039, periplasm 442, extracellular 324.

Subsystems (reactions, genes):
- Transport, Inner Membrane: 332, 248
- Exchange and demand reactions: 330, 0
- Transport, Outer Membrane Porin: 269, 7
- Glycerophospholipid Metabolism: 246, 24
- Cofactor and Prosthetic Group Biosynthesis: 219, 179
- Alternate Carbon Metabolism: 195, 178
- Nucleotide Salvage Pathway: 140, 78
- Cell Envelope Biosynthesis: 134, 53
- Inorganic Ion Transport and Metabolism: 112, 82
- Lipopolysaccharide Biosynthesis / Recycling: 71, 56
- Oxidative Phosphorylation: 52, 99
- Transport, Outer Membrane: 46, 24
- Membrane Lipid Metabolism: 41, 15
- Arginine and Proline Metabolism: 40, 41
- Murein Recycling: 38, 29
- Unassigned: 27, 34
- Purine and Pyrimidine Biosynthesis: 25, 22
- Tyrosine, Tryptophan, and Phenylalanine Metabolism: 23, 24
- tRNA Charging: 22, 24
- Glycolysis/Gluconeogenesis: 22, 33
- Threonine and Lysine Metabolism: 19, 20
- Valine, Leucine, and Isoleucine Metabolism: 16, 15
- Methionine Metabolism: 15, 15
- Murein Biosynthesis: 15, 10
- Citric Acid Cycle: 14, 22
- Glycine and Serine Metabolism: 14, 15
- Nitrogen Metabolism: 13, 16
- Cysteine Metabolism: 13, 25
- Pentose Phosphate Pathway: 12, 15
- Pyruvate Metabolism: 10, 39
- Histidine Metabolism: 10, 9
- Methylglyoxal Metabolism: 9, 8
- Alanine and Aspartate Metabolism: 9, 12
- Folate Metabolism: 9, 10
- Anaplerotic Reactions: 8, 10
- Glutamate Metabolism: 6, 11
- Glyoxylate Metabolism: 4, 4
- Reactions with no subsystem: 2, 0

Biomass reaction E. coli biomass objective function (iJO1366) - WT - with 53.95 GAM estimate: 0.000223 10-Formyltetrahydrofolate [cytoplasm] + 0.000223 2-Demethylmenaquinol 8 [cytoplasm] + 2.5e-05 [2Fe-2S] iron-sulfur cluster [cytoplasm] + 0.000248 [4Fe-4S] iron-sulfur cluster [cytoplasm] + 0.000223 5-Methyltetrahydrofolate [cytoplasm] + 0.000279 Acetyl-CoA [cytoplasm] + 0.000223 Adenosylcobalamin [cytoplasm] + 0.499149 L-Alanine [cytoplasm] + 0.000223 S-Adenosyl-L-methionine [cytoplasm] + 0.28742 L-Arginine [cytoplasm] + 0.234232 L-Asparagine [cytoplasm] + 0.234232 L-Aspartate [cytoplasm] + 54.12 ATP [cytoplasm] + 0.000116 bis-molybdopterin guanine dinucleotide [cytoplasm] + 2e-06 Biotin [cytoplasm] + 0.004952 Calcium [cytoplasm] + 0.000223 chorismate [cytoplasm] + 0.004952 Chloride [cytoplasm] + 0.000168 Coenzyme A [cytoplasm] + 2.4e-05 Co2+ [cytoplasm] + 0.129799 CTP [cytoplasm] + 0.000674 Cu2+ [cytoplasm] + 0.088988 L-Cysteine [cytoplasm] + 0.024805 dATP [cytoplasm] + 0.025612 dCTP [cytoplasm] + 0.025612 dGTP [cytoplasm] + 0.024805 dTTP [cytoplasm] + 0.000223 Enterochelin [cytoplasm] + 0.000223 Flavin adenine dinucleotide oxidized [cytoplasm] + 0.006388 Fe2+ [cytoplasm] + 0.007428 Fe3+ [cytoplasm] + 0.255712 L-Glutamine [cytoplasm] + 0.255712 L-Glutamate [cytoplasm] + 0.595297 Glycine [cytoplasm] + 0.154187 Glycogen [cytoplasm] + 0.000223 Reduced glutathione [cytoplasm] + 0.209121 GTP [cytoplasm] + 48.7529 H2O [cytoplasm] + 0.000223 Heme O [cytoplasm] + 0.092056 L-Histidine [cytoplasm] + 0.282306 L-Isoleucine [cytoplasm] + 0.18569 potassium [cytoplasm] + 0.437778 L-Leucine [cytoplasm] + 3e-06 lipoate (protein bound) [cytoplasm] + 0.333448 L-Lysine [cytoplasm] + 3.1e-05 Malonyl-CoA [cytoplasm] + 0.149336 L-Methionine [cytoplasm] + 0.008253 magnesium [cytoplasm] + 0.000223 5,10-Methylenetetrahydrofolate [cytoplasm] + 0.000658 Mn2+ [cytoplasm] + 7e-06 Molybdate [cytoplasm] + 7e-06 molybdopterin cytosine dinucleotide [cytoplasm] + 7e-06 molybdopterin guanine dinucleotide [cytoplasm] + 0.000223 Menaquinol 8 [cytoplasm] + 0.001787 Nicotinamide adenine dinucleotide [cytoplasm] + 4.5e-05 Nicotinamide adenine dinucleotide - reduced [cytoplasm] + 0.000112 Nicotinamide adenine dinucleotide phosphate [cytoplasm] + 0.000335 Nicotinamide adenine dinucleotide phosphate - reduced [cytoplasm] + 0.012379 Ammonium [cytoplasm] + 0.000307 nickel [cytoplasm] + 0.012366 phosphatidylethanolamine (dihexadecanoyl, n-C16:0) [cytoplasm] + 0.009618 phosphatidylethanolamine (dihexadec-9enoyl, n-C16:1) [cytoplasm] + 0.004957 phosphatidylethanolamine (dioctadec-11-enoyl, n-C18:1) [cytoplasm] + 0.005707 Phosphatidylglycerol (dihexadecanoyl, n-C16:0) [cytoplasm] + 0.004439 Phosphatidylglycerol (dihexadec-9-enoyl, n-C16:1) [cytoplasm] + 0.002288 Phosphatidylglycerol (dioctadec-11-enoyl, n-C18:1) [cytoplasm] + 0.180021 L-Phenylalanine [cytoplasm] + 0.000223 Protoheme [cytoplasm] + 0.214798 L-Proline [cytoplasm] + 0.03327 Putrescine [cytoplasm] + 0.000223 Pyridoxal 5'-phosphate [cytoplasm] + 0.000223 Ubiquinol-8 [cytoplasm] + 0.000223 Riboflavin [cytoplasm] + 0.209684 L-Serine [cytoplasm] + 0.000223 Siroheme [cytoplasm] + 0.004126 Sulfate [cytoplasm] + 0.006744 Spermidine [cytoplasm] + 9.8e-05 Succinyl-CoA [cytoplasm] + 0.000223 5,6,7,8-Tetrahydrofolate [cytoplasm] + 0.000223 Thiamine diphosphate [cytoplasm] + 0.246506 L-Threonine [cytoplasm] + 0.055234 L-Tryptophan [cytoplasm] + 0.133993 L-Tyrosine [cytoplasm] + 5.5e-05 Undecaprenyl diphosphate [cytoplasm] + 0.140101 UTP [cytoplasm] + 0.411184 L-Valine [cytoplasm] + 0.000324 Zinc [cytoplasm] + 0.008151 core oligosaccharide lipid A [extracellular] + 0.002944 cardiolipin (tetrahexadecanoyl, n-C16:0) [periplasm] + 0.00229 cardiolipin (tetrahexadec-9-enoyl, n-C16:1) [periplasm] + 0.00118 cardiolipin (tetraoctadec-11-enoyl, n-C18:1) [periplasm] + 0.001345 two linked disacharide tripeptide murein units (uncrosslinked, middle of chain) [periplasm] + 0.000605 two disacharide linked murein units, tripeptide crosslinked tetrapeptide (A2pm->D-ala) (middle of chain) [periplasm] + 0.005381 two linked disacharide tetrapeptide murein units (uncrosslinked, middle of chain) [periplasm] + 0.005448 two disacharide linked murein units, tetrapeptide corsslinked tetrapeptide (A2pm->D-ala) (middle of chain) [periplasm] + 0.000673 three disacharide linked murein units (tetrapeptide crosslinked tetrapeptide (A2pm->D-ala) & tetrapeptide corsslinked tetrapeptide (A2pm->D-ala)) (middle of chain) [periplasm] + 0.031798 phosphatidylethanolamine (dihexadecanoyl, n-C16:0) [periplasm] + 0.024732 phosphatidylethanolamine (dihexadec-9enoyl, n-C16:1) [periplasm] + 0.012747 phosphatidylethanolamine (dioctadec-11-enoyl, n-C18:1) [periplasm] + 0.004892 Phosphatidylglycerol (dihexadecanoyl, n-C16:0) [periplasm] + 0.003805 Phosphatidylglycerol (dihexadec-9-enoyl, n-C16:1) [periplasm] + 0.001961 Phosphatidylglycerol (dioctadec-11-enoyl, n-C18:1) [periplasm] => 53.95 ADP [cytoplasm] + 53.95 H+ [cytoplasm] + 53.9459 Phosphate [cytoplasm] + 0.749831 Diphosphate [cytoplasm]

Biomass reaction E. coli biomass objective function (iJO1366) - core - with 53.95 GAM estimate: 0.000223 10-Formyltetrahydrofolate [cytoplasm] + 2.6e-05 [2Fe-2S] iron-sulfur cluster [cytoplasm] + 0.000223 2-Octaprenyl-6-hydroxyphenol [cytoplasm] + 0.00026 [4Fe-4S] iron-sulfur cluster [cytoplasm] + 0.513689 L-Alanine [cytoplasm] + 0.000223 S-Adenosyl-L-methionine [cytoplasm] + 0.295792 L-Arginine [cytoplasm] + 0.241055 L-Asparagine [cytoplasm] + 0.241055 L-Aspartate [cytoplasm] + 54.1248 ATP [cytoplasm] + 0.000122 bis-molybdopterin guanine dinucleotide [cytoplasm] + 2e-06 Biotin [cytoplasm] + 0.005205 Calcium [cytoplasm] + 0.005205 Chloride [cytoplasm] + 0.000576 Coenzyme A [cytoplasm] + 2.5e-05 Co2+ [cytoplasm] + 0.133508 CTP [cytoplasm] + 0.000709 Cu2+ [cytoplasm] + 0.09158 L-Cysteine [cytoplasm] + 0.026166 dATP [cytoplasm] + 0.027017 dCTP [cytoplasm] + 0.027017 dGTP [cytoplasm] + 0.026166 dTTP [cytoplasm] + 0.000223 Flavin adenine dinucleotide oxidized [cytoplasm] + 0.006715 Fe2+ [cytoplasm] + 0.007808 Fe3+ [cytoplasm] + 0.26316 L-Glutamine [cytoplasm] + 0.26316 L-Glutamate [cytoplasm] + 0.612638 Glycine [cytoplasm] + 0.215096 GTP [cytoplasm] + 48.6015 H2O [cytoplasm] + 0.094738 L-Histidine [cytoplasm] + 0.290529 L-Isoleucine [cytoplasm] + 0.195193 potassium [cytoplasm] + 0.450531 L-Leucine [cytoplasm] + 0.343161 L-Lysine [cytoplasm] + 0.153686 L-Methionine [cytoplasm] + 0.008675 magnesium [cytoplasm] + 0.000223 5,10-Methylenetetrahydrofolate [cytoplasm] + 0.000691 Mn2+ [cytoplasm] + 7e-06 Molybdate [cytoplasm] + 0.001831 Nicotinamide adenine dinucleotide [cytoplasm] + 0.000447 Nicotinamide adenine dinucleotide phosphate [cytoplasm] + 0.013013 Ammonium [cytoplasm] + 0.000323 nickel [cytoplasm] + 0.017868 phosphatidylethanolamine (dihexadecanoyl, n-C16:0) [cytoplasm] + 0.054154 phosphatidylethanolamine (dihexadec-9enoyl, n-C16:1) [cytoplasm] + 0.185265 L-Phenylalanine [cytoplasm] + 0.000223 Protoheme [cytoplasm] + 0.221055 L-Proline [cytoplasm] + 0.000223 Pyridoxal 5'-phosphate [cytoplasm] + 0.000223 Riboflavin [cytoplasm] + 0.215792 L-Serine [cytoplasm] + 0.000223 Siroheme [cytoplasm] + 0.004338 Sulfate [cytoplasm] + 0.000223 5,6,7,8-Tetrahydrofolate [cytoplasm] + 0.000223 Thiamine diphosphate [cytoplasm] + 0.253687 L-Threonine [cytoplasm] + 0.056843 L-Tryptophan [cytoplasm] + 0.137896 L-Tyrosine [cytoplasm] + 5.5e-05 Undecaprenyl diphosphate [cytoplasm] + 0.144104 UTP [cytoplasm] + 0.423162 L-Valine [cytoplasm] + 0.000341 Zinc [cytoplasm] + 0.019456 KDO(2)-lipid IV(A) [extracellular] + 0.013894 two disacharide linked murein units, pentapeptide crosslinked tetrapeptide (A2pm->D-ala) (middle of chain) [periplasm] + 0.045946 phosphatidylethanolamine (dihexadecanoyl, n-C16:0) [periplasm] + 0.02106 phosphatidylethanolamine (dihexadec-9enoyl, n-C16:1) [periplasm] => 53.95 ADP [cytoplasm] + 53.95 H+ [cytoplasm] + 53.9457 Phosphate [cytoplasm] + 0.773903 Diphosphate [cytoplasm]